AGORA2 Lactobacillus fermentum ATCC 14931: CoA synthesis
Organism: Lactobacillus fermentum ATCC 14931
9 reactions and 7 genes.
Reactions are grouped by the subsystem they have in other AGORA2 strains.

1. acyl-carrier protein synthase, EC 2.7.8.7
   apoprotein + CoA → acyl carrier protein + H+ + adenosine 3,5-bismonophosphate(4-)  (cytoplasm)
   Genes: 525325.3.peg.1544

2. 2-dehydropantoate 2-reductase, EC 1.1.1.169
   2-Dehydropantoate + H+ + NADPH → NADP+ + (R)-Pantoate  (cytoplasm)
   Genes: 525325.3.794.peg

3. Pantothenate Kinase, EC 2.7.1.33
   ATP + (R)-Pantothenate → D-4-Phosphopantothenate + ADP + H+  (cytoplasm)
   Genes: 525325.3.272_7.peg

4. Phosphopantothenate-Cysteine Ligase, EC 6.3.2.-, 6.3.2.5
   D-4-Phosphopantothenate + ATP + L-cysteine → N-((R)-4-Phosphopantothenoyl)-L-cysteine + AMP + H+ + Diphosphate  (cytoplasm)
   Genes: 525325.3.peg.1447

5. Phosphopantothenoylcysteine Decarboxylase, EC 4.1.1.36
   N-((R)-4-Phosphopantothenoyl)-L-cysteine + H+ → CO2 + Pantetheine 4-phosphate  (cytoplasm)
   Genes: 525325.3.1447.peg

6. Phosphopantetheine Adenylyltransferase (Ec 2.7.7.3)
   ATP + H+ + Pantetheine 4-phosphate → Dephospho-CoA + Diphosphate  (cytoplasm)
   Genes: 525325.3.368_15.peg

7. Dephospho Coenzyme A Kinase, EC 2.7.1.24
   ATP + Dephospho-CoA → ADP + CoA + H+  (cytoplasm)
   Genes: 525325.3.1382_12.peg

8. ATP:Pantothenate 4-Phosphotransferase, EC 2.7.1.33
   ATP + pantetheine ⇌ ADP + H+ + Pantetheine 4-phosphate  (cytoplasm)
   Genes: 525325.3.272_7.peg

9. (R)-4-Phosphopantothenate:L-Cysteine Ligase Ec:6.3.2.5
   D-4-Phosphopantothenate + CTP + L-cysteine → N-((R)-4-Phosphopantothenoyl)-L-cysteine + CMP + H+ + Diphosphate  (cytoplasm)
   Genes: 525325.3.1447.peg